AGORA2 Bacteroides fragilis HMW 615: Benzoate degradation
Organism: Bacteroides fragilis HMW 615
4 reactions and 4 genes.

1. 4-Carboxy-2-hydroxymuconate semialdehyde Hydrolase
   4-Carboxy-2-hydroxymuconate semialdehyde + Water ⇌ 4-Carboxy-2-oxo-4-pentenoate + Formate + proton  (cytosol)
   Genes: HMPREF1204_RS08800

2. 4-carboxymuconolactone decarboxylase, EC 4.1.1.44
   2-Carboxy-2,5-dihydro-5-oxofuran-2-acetate + proton → 5-Oxo-4,5-dihydrofuran-2-acetate + Carbon dioxide  (cytosol)
   Genes: HMPREF1204_RS00485 or WP_005788287.1

3. 4-hydroxy-3-polyprenylbenzoate carboxy-lyase
   2-Polyprenylphenol + Carbon dioxide ⇌ 4-Hydroxy-3-polyprenylbenzoate + proton  (cytosol)
   Genes: WP_032534652.1

4. 4-Oxalocrotonate decarboxylase
   Water + proton + 4-Oxalocrotonate ⇌ 4-Hydroxy-2-oxopentanoate + Carbon dioxide  (cytosol)
   Genes: WP_032534652.1